Generated from BioCyc Pathway/Genome Database (bernardnguyen/RetSynth): PWY-6946, PWY-6947, PWY-6945, PWY-6928
Organism: an organism or community that the file does not name
8 reactions and 13 genes.

1. cholest-5-en-3-one isomerase, EC 5.3.3.1
   cholest-5-en-3-one => cholest-4-en-3-one  (CCO-CYTOSOL)
   Genes: (Rv1106c) or (Rv3409c) or (G-14711)

2. cholest-4-en-3-one 26-monooxygenase
   cholest-4-en-3-one + oxygen + NADH + H+ => (25S)-26-hydroxycholest-4-en-3-one + H2O + NAD+  (CCO-CYTOSOL)
   Genes: (RHA1_ro09002 and RHA1_ro04679) or (Rv3571 and Rv3545c)

3. 3-oxocholest-4-en-26-ol 26-dehydrogenase
   (25S)-26-hydroxycholest-4-en-3-one + NADH + H+ + oxygen => (25S)-26-oxocholest-4-en-3-one + NAD+ + 2 H2O  (CCO-CYTOSOL)
   Genes: (RHA1_ro09002 and RHA1_ro04679) or (Rv3571 and Rv3545c)

4. 3-oxocholest-4-en-26-al 26-oxidoreductase
   (25S)-26-oxocholest-4-en-3-one + NADH + oxygen => (25S)-3-oxocholest-4-en-26-oate + NAD+ + H2O  (CCO-CYTOSOL)
   Genes: (RHA1_ro09002 and RHA1_ro04679) or (Rv3571 and Rv3545c)

5. 3-oxocholest-4-en-26-oate:CoA ligase, EC 6.2.1.42
   (25S)-3-oxocholest-4-en-26-oate + ATP + CoA => (25S)-3-oxocholest-4-en-26-oyl-CoA + AMP + diphosphate  (CCO-CYTOSOL)
   Genes: (Rv3515c) or (YER015W) or (G-14719)

6. cholest-4-en-3,27-dione-26-CoA dehydrogenase, EC 1.3.99.-
   (25S)-3-oxocholest-4-en-26-oyl-CoA + an oxidized electron acceptor => 3-oxocholest-4,24-dien-26-oyl-CoA + a reduced electron acceptor  (CCO-CYTOSOL)
   Genes: MT3609 and MT3608

7. cholest-4,24-dien-3,27-dione-26-CoA hydratase, EC 4.2.1.-
   3-oxocholest-4,24-dien-26-oyl-CoA + H2O => 24-hydroxy-3-oxocholest-4-en-26-oyl-CoA  (CCO-CYTOSOL)
   Genes: Rv3516

8. 3-hydroxyacyl-CoA dehydrogenase, EC 1.1.1.35
   24-hydroxy-3-oxocholest-4-en-26-oyl-CoA + NAD+ => 3,24-dioxocholest-4-en-26-oyl-CoA + NADH + H+  (CCO-CYTOSOL)

Genes: Rv3516, RHA1_ro09002, RHA1_ro04679, Rv3571, Rv3545c, MT3609, MT3608, Rv3515c, YER015W, G-14719, Rv1106c, Rv3409c, G-14711